One subsystem of model_3HP (SysBioChalmers/workshops), a genome-scale metabolic model of Saccharomyces cerevisiae S288C: 30 reactions and 13 genes.

reaction | equation | compartment | EC | gene rule | PMID
1,3-beta-glucan synthase | UDP-D-glucose [cytoplasm] => (1->3)-beta-D-glucan [cell envelope] + H+ [cytoplasm] + UDP [cytoplasm] | several | 2.4.1.34 | GSC2 [YGR032W] or FKS3 [YMR306W] or (FKS1 [YLR342W] and ELO2 [YCR034W]) | -
catalase | 2 hydrogen peroxide => 2 H2O + oxygen | cytoplasm | 1.11.1.6 | CTT1 [YGR088W] | -
catalase | 2 hydrogen peroxide => 2 H2O + oxygen | peroxisome | 1.11.1.6 | CTA1 [YDR256C] | -
glycerol-3-phosphate dehydrogenase (NAD) | dihydroxyacetone phosphate + H+ + NADH => glycerol 3-phosphate + NAD | cytoplasm | 1.1.1.8 | GPD1 [YDL022W] or GPD2 [YOL059W] | -
glycerol-3-phosphate dehydrogenase (NAD) | dihydroxyacetone phosphate + H+ + NADH => glycerol 3-phosphate + NAD | mitochondrion | 1.1.1.8 | GPD2 [YOL059W] | -
L-lactaldehyde:NADP+ 1-oxidoreductase | H+ + methylglyoxal + NADPH => (S)-lactaldehyde + NADP(+) | cytoplasm | 1.1.1.-, 1.1.1.21, 1.1.1.265, 1.1.1.283 | GRE3 [YHR104W] or GRE2 [YOL151W] | -
phosphatidylinositol 4-kinase (1-16:0, 2-16:1), cell envelope | ATP + 1-phosphatidyl-1D-myo-inositol (1-16:0, 2-16:1) => H+ + ADP + 1-phosphatidyl-1D-myo-inositol 4-phosphate (1-16:0, 2-16:1) | cell envelope | 2.7.1.67 | LSB6 [YJL100W] or STT4 [YLR305C] | -
PI 4-P 5-kinase (1-16:0, 2-16:1), cell envelope | ATP + 1-phosphatidyl-1D-myo-inositol 4-phosphate (1-16:0, 2-16:1) => H+ + ADP + 1-phosphatidyl-1D-myo-inositol 4,5-bisphosphate (1-16:0, 2-16:1) | cell envelope | 2.7.1.68 | MSS4 [YDR208W] | -
phosphatidylinositol 4-kinase (1-16:1, 2-16:1), cell envelope | ATP + 1-phosphatidyl-1D-myo-inositol (1-16:1, 2-16:1) => H+ + ADP + 1-phosphatidyl-1D-myo-inositol 4-phosphate (1-16:1, 2-16:1) | cell envelope | 2.7.1.67 | LSB6 [YJL100W] or STT4 [YLR305C] | -
PI 4-P 5-kinase (1-16:1, 2-16:1), cell envelope | ATP + 1-phosphatidyl-1D-myo-inositol 4-phosphate (1-16:1, 2-16:1) => H+ + ADP + 1-phosphatidyl-1D-myo-inositol 4,5-bisphosphate (1-16:1, 2-16:1) | cell envelope | 2.7.1.68 | MSS4 [YDR208W] | -
phosphatidylinositol 4-kinase (1-18:0, 2-16:1), cell envelope | ATP + 1-phosphatidyl-1D-myo-inositol (1-18:0, 2-16:1) => H+ + ADP + 1-phosphatidyl-1D-myo-inositol 4-phosphate (1-18:0, 2-16:1) | cell envelope | 2.7.1.67 | LSB6 [YJL100W] or STT4 [YLR305C] | -
PI 4-P 5-kinase (1-18:0, 2-16:1), cell envelope | ATP + 1-phosphatidyl-1D-myo-inositol 4-phosphate (1-18:0, 2-16:1) => H+ + ADP + 1-phosphatidyl-1D-myo-inositol 4,5-bisphosphate (1-18:0, 2-16:1) | cell envelope | 2.7.1.68 | MSS4 [YDR208W] | -
phosphatidylinositol 4-kinase (1-18:1, 2-16:1), cell envelope | ATP + 1-phosphatidyl-1D-myo-inositol (1-18:1, 2-16:1) => H+ + ADP + 1-phosphatidyl-1D-myo-inositol 4-phosphate (1-18:1, 2-16:1) | cell envelope | 2.7.1.67 | LSB6 [YJL100W] or STT4 [YLR305C] | -
PI 4-P 5-kinase (1-18:1, 2-16:1), cell envelope | ATP + 1-phosphatidyl-1D-myo-inositol 4-phosphate (1-18:1, 2-16:1) => H+ + ADP + 1-phosphatidyl-1D-myo-inositol 4,5-bisphosphate (1-18:1, 2-16:1) | cell envelope | 2.7.1.68 | MSS4 [YDR208W] | -
phosphatidylinositol 4-kinase (1-16:0, 2-18:1), cell envelope | ATP + 1-phosphatidyl-1D-myo-inositol (1-16:0, 2-18:1) => H+ + ADP + 1-phosphatidyl-1D-myo-inositol 4-phosphate (1-16:0, 2-18:1) | cell envelope | 2.7.1.67 | LSB6 [YJL100W] or STT4 [YLR305C] | -
PI 4-P 5-kinase (1-16:0, 2-18:1), cell envelope | ATP + 1-phosphatidyl-1D-myo-inositol 4-phosphate (1-16:0, 2-18:1) => H+ + ADP + 1-phosphatidyl-1D-myo-inositol 4,5-bisphosphate (1-16:0, 2-18:1) | cell envelope | 2.7.1.68 | MSS4 [YDR208W] | -
phosphatidylinositol 4-kinase (1-16:1, 2-18:1), cell envelope | ATP + 1-phosphatidyl-1D-myo-inositol (1-16:1, 2-18:1) => H+ + ADP + 1-phosphatidyl-1D-myo-inositol 4-phosphate (1-16:1, 2-18:1) | cell envelope | 2.7.1.67 | LSB6 [YJL100W] or STT4 [YLR305C] | -
PI 4-P 5-kinase (1-16:1, 2-18:1), cell envelope | ATP + 1-phosphatidyl-1D-myo-inositol 4-phosphate (1-16:1, 2-18:1) => H+ + ADP + 1-phosphatidyl-1D-myo-inositol 4,5-bisphosphate (1-16:1, 2-18:1) | cell envelope | 2.7.1.68 | MSS4 [YDR208W] | -
phosphatidylinositol 4-kinase (1-18:0, 2-18:1), cell envelope | ATP + 1-phosphatidyl-1D-myo-inositol (1-18:0, 2-18:1) => H+ + ADP + 1-phosphatidyl-1D-myo-inositol 4-phosphate (1-18:0, 2-18:1) | cell envelope | 2.7.1.67 | LSB6 [YJL100W] or STT4 [YLR305C] | -
PI 4-P 5-kinase (1-18:0, 2-18:1), cell envelope | ATP + 1-phosphatidyl-1D-myo-inositol 4-phosphate (1-18:0, 2-18:1) => H+ + ADP + 1-phosphatidyl-1D-myo-inositol 4,5-bisphosphate (1-18:0, 2-18:1) | cell envelope | 2.7.1.68 | MSS4 [YDR208W] | -
phosphatidylinositol 4-kinase (1-18:1, 2-18:1), cell envelope | ATP + 1-phosphatidyl-1D-myo-inositol (1-18:1, 2-18:1) => H+ + ADP + 1-phosphatidyl-1D-myo-inositol 4-phosphate (1-18:1, 2-18:1) | cell envelope | 2.7.1.67 | LSB6 [YJL100W] or STT4 [YLR305C] | -
PI 4-P 5-kinase (1-18:1, 2-18:1), cell envelope | ATP + 1-phosphatidyl-1D-myo-inositol 4-phosphate (1-18:1, 2-18:1) => H+ + ADP + 1-phosphatidyl-1D-myo-inositol 4,5-bisphosphate (1-18:1, 2-18:1) | cell envelope | 2.7.1.68 | MSS4 [YDR208W] | -
PI 4-P 5-kinase (1-16:0, 2-16:1), nucleus | ATP + 1-phosphatidyl-1D-myo-inositol 4-phosphate (1-16:0, 2-16:1) => ADP + H+ + 1-phosphatidyl-1D-myo-inositol 4,5-bisphosphate (1-16:0, 2-16:1) | nucleus | 2.7.1.68 | MSS4 [YDR208W] | -
PI 4-P 5-kinase (1-16:1, 2-16:1), nucleus | ATP + 1-phosphatidyl-1D-myo-inositol 4-phosphate (1-16:1, 2-16:1) => ADP + H+ + 1-phosphatidyl-1D-myo-inositol 4,5-bisphosphate (1-16:1, 2-16:1) | nucleus | 2.7.1.68 | MSS4 [YDR208W] | -
PI 4-P 5-kinase (1-18:0, 2-16:1), nucleus | ATP + 1-phosphatidyl-1D-myo-inositol 4-phosphate (1-18:0, 2-16:1) => ADP + H+ + 1-phosphatidyl-1D-myo-inositol 4,5-bisphosphate (1-18:0, 2-16:1) | nucleus | 2.7.1.68 | MSS4 [YDR208W] | -
PI 4-P 5-kinase (1-18:1, 2-16:1), nucleus | ATP + 1-phosphatidyl-1D-myo-inositol 4-phosphate (1-18:1, 2-16:1) => ADP + H+ + 1-phosphatidyl-1D-myo-inositol 4,5-bisphosphate (1-18:1, 2-16:1) | nucleus | 2.7.1.68 | MSS4 [YDR208W] | -
PI 4-P 5-kinase (1-16:0, 2-18:1), nucleus | ATP + 1-phosphatidyl-1D-myo-inositol 4-phosphate (1-16:0, 2-18:1) => ADP + H+ + 1-phosphatidyl-1D-myo-inositol 4,5-bisphosphate (1-16:0, 2-18:1) | nucleus | 2.7.1.68 | MSS4 [YDR208W] | -
PI 4-P 5-kinase (1-16:1, 2-18:1), nucleus | ATP + 1-phosphatidyl-1D-myo-inositol 4-phosphate (1-16:1, 2-18:1) => ADP + H+ + 1-phosphatidyl-1D-myo-inositol 4,5-bisphosphate (1-16:1, 2-18:1) | nucleus | 2.7.1.68 | MSS4 [YDR208W] | -
PI 4-P 5-kinase (1-18:0, 2-18:1), nucleus | ATP + 1-phosphatidyl-1D-myo-inositol 4-phosphate (1-18:0, 2-18:1) => ADP + H+ + 1-phosphatidyl-1D-myo-inositol 4,5-bisphosphate (1-18:0, 2-18:1) | nucleus | 2.7.1.68 | MSS4 [YDR208W] | -
PI 4-P 5-kinase (1-18:1, 2-18:1), nucleus | ATP + 1-phosphatidyl-1D-myo-inositol 4-phosphate (1-18:1, 2-18:1) => ADP + H+ + 1-phosphatidyl-1D-myo-inositol 4,5-bisphosphate (1-18:1, 2-18:1) | nucleus | 2.7.1.68 | MSS4 [YDR208W] | -

Genes: GSC2, FKS3, FKS1, ELO2, CTT1, CTA1, GPD1, GPD2, GRE3, GRE2, LSB6, STT4, MSS4

Subsystem: MAPK signaling pathway - yeast